Terpenoid backbone biosynthesis in Porphyromonas asaccharolytica DSM 20707
Subsystem of AGORA 1.03 Porphyromonas asaccharolytica DSM 20707, a genome-scale metabolic model of Porphyromonas asaccharolytica DSM 20707. It holds 15 reactions and 8 genes.

1. 1-deoxy-D-xylulose 5-phosphate synthase, EC 2.2.1.7
   Glyceraldehyde 3-phosphate + H+ + pyruvate → CO2 + 1-deoxy-D-xylulose 5-phosphate  (cytosol)
   Genes: 879243.3.peg.656

2. 1-deoxy-D-xylulose reductoisomerase, reversible
   1-deoxy-D-xylulose 5-phosphate + H+ + NADPH ⇌ 2-C-methyl-D-erythritol 4-phosphate + NADP+  (cytosol)
   Genes: g.3543.peg.306

3. 2-C-methyl-D-erythritol 4-phosphate cytidylyltransferase, EC 2.7.7.60
   2-C-methyl-D-erythritol 4-phosphate + CTP + H+ → 4-(cytidine 5-diphospho)-2-C-methyl-D-erythritol + Diphosphate  (cytosol)
   Genes: g.3543.peg.922

4. 4-(cytidine 5-diphospho)-2-C-methyl-D-erythritol kinase, EC 2.7.1.148
   4-(cytidine 5-diphospho)-2-C-methyl-D-erythritol + ATP → 2-phospho-4-(cytidine 5-diphospho)-2-C-methyl-D-erythritol + ADP + H+  (cytosol)
   Genes: g.3543.peg.376

5. 2-C-methyl-D-erythritol 2,4-cyclodiphosphate synthase, EC 4.6.1.12
   2-phospho-4-(cytidine 5-diphospho)-2-C-methyl-D-erythritol → 2-C-methyl-D-erythritol 2,4-cyclodiphosphate + CMP  (cytosol)
   Genes: g.3543.peg.812

6. 2C-methyl-D-erythritol 2,4 cyclodiphosphate dehydratase
   2-C-methyl-D-erythritol 2,4-cyclodiphosphate + NADH → 1-hydroxy-2-methyl-2-(E)-butenyl 4-diphosphate + H2O + NAD+  (cytosol)
   Genes: g.3543.peg.204

7. 1-hydroxy-2-methyl-2-(E)-butenyl 4-diphosphate reductase (dmpp), EC 1.17.1.2
   1-hydroxy-2-methyl-2-(E)-butenyl 4-diphosphate + H+ + NADH → Dimethylallyl diphosphate + H2O + NAD+  (cytosol)
   Genes: g.3543.peg.678

8. 4-hydroxy-3-methylbut-2-enyl diphosphate reductase (NADP), reversible
   1-hydroxy-2-methyl-2-(E)-butenyl 4-diphosphate + H+ + NADPH ⇌ Dimethylallyl diphosphate + H2O + NADP+  (cytosol)
   Genes: g.3543.peg.678

9. 1-hydroxy-2-methyl-2-(E)-butenyl 4-diphosphate reductase (ipdp), EC 1.17.1.2
   1-hydroxy-2-methyl-2-(E)-butenyl 4-diphosphate + H+ + NADH → H2O + Isopentenyl diphosphate + NAD+  (cytosol)
   Genes: g.3543.peg.678

10. geranylgeranyltranstransferase, EC 2.5.1.81
   2-trans,6-trans,10-trans-geranylgeranyl diphosphate(3-) + Isopentenyl diphosphate → all-trans-Pentaprenyl diphosphate + Diphosphate  (cytosol)
   Genes: g.3543.peg.706

11. trans-pentaprenyltranstransferase, EC 2.5.1.-
   Isopentenyl diphosphate + all-trans-Pentaprenyl diphosphate → all-trans-Hexaprenyl diphosphate + Diphosphate  (cytosol)
   Genes: g.3543.peg.706

12. trans-hexaprenyltranstransferase, EC 2.5.1.-
   all-trans-Hexaprenyl diphosphate + Isopentenyl diphosphate → all-trans-Heptaprenyl diphosphate + Diphosphate  (cytosol)
   Genes: g.3543.peg.706

13. all-trans-Heptaprenyltransferase
   all-trans-Heptaprenyl diphosphate + Isopentenyl diphosphate → all-trans-Octaprenyl diphosphate + Diphosphate  (cytosol)
   Genes: g.3543.peg.706

14. prenyl transferase
   Farnesyl diphosphate + 4 Isopentenyl diphosphate → all-trans-Heptaprenyl diphosphate + 4 Diphosphate  (cytosol)

15. isopentenyl-diphosphateNAD(P)+ oxidoreductase
   1-hydroxy-2-methyl-2-(E)-butenyl 4-diphosphate + H+ + NADPH → H2O + Isopentenyl diphosphate + NADP+  (cytosol)
   Genes: g.3543.peg.678

Genes: g.3543.peg.376, g.3543.peg.678, g.3543.peg.306, 879243.3.peg.656, g.3543.peg.706, g.3543.peg.204, g.3543.peg.812, g.3543.peg.922